iJN1463 (areias03/tmCOM): Aromatic Compound degradation
Organism: an organism or community that the file does not name
3 reactions.
The model file names no subsystems; reactions are grouped by the subsystem or pathway that their identifiers have in BiGG, VMH, KEGG or MetaCyc, so a group may be only a fragment of its pathway.

1. 4-hydroxybenzaldehyde dehydrogenase, EC 1.2.1.28, 1.2.1.64
   4-Hydroxybenzaldehyde + H2O + NAD+ => 4-Hydroxybenzoate + 2 H+ + NADH  (cytosol)

2. Benzyl alcohol dehydrogenase, EC 1.1.1.1, 1.1.1.21, 1.1.1.90
   Benzyl alcohol + NAD+ => Benzaldehyde + H+ + NADH  (cytosol)

3. Benzaldehyde dehydrogenase, EC 1.2.1.28, 1.2.1.29
   Benzaldehyde + H2O + NAD+ => Benzoate + 2 H+ + NADH  (cytosol)